Exchange and demand reactions in an organism or community that the file does not name
Subsystem of gmx (ericamanga/SoybeanSeedModel), a genome-scale metabolic model of an organism or community that the file does not name. It holds 90 reactions.

Boundary reactions, cytosol, leaves the system: 2-phenylethanol; L-ARABINOSE_c; L-ascorbate; arachidate; coenzyme A; (1,4-beta-D-glucosyl)n; CONIFERYL-ALCOHOL_c; COUMARYL-ALCOHOL_c; laurate; FAD; GDP-beta;-L-fucose; beta;-D-galactose; GSH; UDP-alpha;-D-galacturonate; Glycerol; indole-3-acetate; Linoleate; Alpha-linolenate; maltose; methanethiol; myristate; oleate; 3-phosphoadenylylsulfate; palmitate; UDP-L-rhamnose; raffinose; S-adenosyl-L-methionine; SINAPYL-ALCOHOL_c; stachyose; stearate; Tetrahydrofolate; trans-cinnamate; verbascose; XYLAN; 2-oxoglutarate; L-ALPHA-ALANINE_c; L-arginine; L-Asparagine; L-aspartate; citrate; L-cysteine; Ethanol; D-Fructose; fumarate; 4-AMINO-BUTYRATE_c; beta;-D-glucose; L-glutamine; L-glutamate; Glycolate; Glycine; L-histidine; L-Isoleucine; D-threo-isocitrate; L-Leucine; L-lysine; (S)-malate; L-Methionine; L-ornithine; L-Phenylalanine; L-proline; 5-OXOPROLINE_c; L-Serine; sucrose; succinate; L-Threonine; L-Tryptophan; L-Tyrosine; urea; L-Valine.
Boundary reactions, plastid, leaves the system: CHLOROPHYLL-A_p; CHLOROPHYLL-B_p; STARCH.
Boundary reactions, cytosol, both ways: CO2; IRON(II); H2O; oxygen; H+; L-Asparagine; L-glutamine; D-Fructose; L-glutamate; L-ALPHA-ALANINE_c; CELLWALL_c.
Boundary reactions, vacuole, leaves the system: CA+2_v; K+_v; Phosphate; Sulfate.
Boundary reactions, mitochondrion, leaves the system: NITRIC-OXIDE_m.
Boundary reactions, plastid, enters the system: Photon.
Boundary reactions, plastid, both ways: STARCH.